Organism: Mus musculus
Category: Metabolite Pathway / Metabolic

## Description
A triglyceride (TG, triacylglycerol, TAG, or triacylglyceride) is an ester derived from glycerol and three fatty acids. Triglycerides are the main constituents of body fat in humans and other animals, as well as vegetable fat. They are also present in the blood to enable the bidirectional transference of adipose fat and blood glucose from the liver, and are a major component of human skin oils (Wikipedia). De novo biosynthesis of triglycerides is also known as the phosphatidic acid pathway, and it is mainly associated with the liver and adipose tissue. All membrane-localized enzymes are coloured dark green in the image. First, dihydroxyacetone phosphate (or glycerone phosphate) from glycolysis is used by the cytosolic enzyme glycerol-3-phosphate dehydrogenase [NAD(+)] to synthesize sn-glycerol 3-phosphate. Second, the mitochondrial outer membrane enzyme glycerol-3-phosphate acyltransferase esterifies an acyl-group to the sn-1 position of sn-glycerol 3-phosphate to form 1-acyl-sn-glycerol 3-phosphate (lysophosphatidic acid or LPA). The next three steps are localized to the endoplasmic reticulum membrane. The enzyme 1-acyl-sn-glycerol-3-phosphate acyltransferase converts LPA into phosphatidic acid (1,2-diacyl-sn-glycerol 3-phosphate) by esterifying an acyl-group to the sn-2 position of the glycerol backbone. Next, magnesium-dependent phosphatidate phosphatase catalyzes the conversion of phosphatidic acid into diacylglycerol. Last, the enzyme diacylglycerol O-acyltransferase synthesizes triacylglycerol from diacylglycerol and a fatty acyl-CoA.

## Reactions
1. NADH + Dihydroxyacetone phosphate + Hydrogen Ion => NAD + Glycerol 3-phosphate; catalyst: Glycerol-3-phosphate dehydrogenase [NAD(+)], cytoplasmic (Gpd1)
2. Palmitoleyl-CoA + Glycerol 3-phosphate => Coenzyme A + LPA(16:1(9Z)/0:0); catalyst: Glycerol-3-phosphate acyltransferase 1, mitochondrial (Gpam)
3. Transport: LPA(16:1(9Z)/0:0) [Mitochondrial Outer Membrane] => LPA(16:1(9Z)/0:0) [Endoplasmic Reticulum Membrane]
4. Clupanodonoyl-CoA + LPA(16:1(9Z)/0:0) => Coenzyme A + PA(16:1(9Z)/22:5(7Z,10Z,13Z,16Z,19Z)); catalyst: 1-acyl-sn-glycerol-3-phosphate acyltransferase beta (Agpat2)
5. Water + PA(16:1(9Z)/22:5(7Z,10Z,13Z,16Z,19Z)) => DG(16:1(9Z)/22:5(7Z,10Z,13Z,16Z,19Z)/0:0) + Phosphate; catalyst: Phosphatidate phosphatase LPIN1 (Lpin1)
6. DG(16:1(9Z)/22:5(7Z,10Z,13Z,16Z,19Z)/0:0) + Tetracosanoyl-CoA => Coenzyme A + TG(16:1(9Z)/22:5(7Z,10Z,13Z,16Z,19Z)/24:0); catalyst: Diacylglycerol O-acyltransferase 1 (Dgat1)

## Linked pathways
Glycolysis via Dihydroxyacetone phosphate

## Proteins
Diacylglycerol O-acyltransferase 1 (Dgat1, Q9Z2A7); Glycerol-3-phosphate acyltransferase 1, mitochondrial (Gpam, Q61586); Phosphatidate phosphatase LPIN1 (Lpin1, Q91ZP3); 1-acyl-sn-glycerol-3-phosphate acyltransferase beta (Agpat2, Q8K3K7); Glycerol-3-phosphate dehydrogenase [NAD(+)], cytoplasmic (Gpd1, P13707)

## Metabolites
Clupanodonoyl-CoA; Coenzyme A; DG(16:1(9Z)/22:5(7Z,10Z,13Z,16Z,19Z)/0:0); Dihydroxyacetone phosphate; Glycerol 3-phosphate; Hydrogen Ion; LPA(16:1(9Z)/0:0); NAD; NADH; PA(16:1(9Z)/22:5(7Z,10Z,13Z,16Z,19Z)); Palmitoleyl-CoA; Phosphate; TG(16:1(9Z)/22:5(7Z,10Z,13Z,16Z,19Z)/24:0); Tetracosanoyl-CoA; Water

## References
PMID 8944226, PMID 3027100, PMID 3755721, PMID 3015943, PMID 11792863, PMID 11138012, PMID 16141072

Pathway: De Novo Triacylglycerol Biosynthesis TG(16:1(9Z)/22:5(7Z,10Z,13Z,16Z,19Z)/24:0) (SMP0065789, PW066799)